One subsystem of 119857.297 (emmamglass/PATHGENN), a genome-scale metabolic model of Francisella tularensis subsp. holarctica: 5 reactions and 4 genes.
The model file names no subsystems; reactions are grouped by the subsystem or pathway that their identifiers have in BiGG, VMH, KEGG or MetaCyc, so a group may be only a fragment of its pathway.
The model names genes by KEGG entries, such as ftu:FTT_0552. These are probably homologs, not this organism's own genes.

1. 2,5-dioxopentanoate:NADP+ 5-oxidoreductase, EC 1.2.1.26, 1.2.1.3
   2,5-Dioxopentanoate + H2O + NADP <-> NADPH + 2-Oxoglutarate + 2 H+  (cytosol)
   Genes: ftu:FTT_0552

2. D-Altronate:NAD+ 3-oxidoreductase, EC 1.1.1.58
   D-Altronate + NAD <-> D-Tagaturonate + NADH + H+  (cytosol)
   Genes: sbu:SpiBuddy_3010

3. CTP:D-ribitol-5-phosphate cytidylyltransferase, EC 2.7.7.40
   Ribitol 5-phosphate + CTP <-> CDP-ribitol + PPi  (cytosol)
   Genes: tsi:TSIB_2019

4. D-Ribitol-5-phosphate:NADP+ 2-oxidoreductase, EC 1.1.1.137, 1.1.1.405
   NADP + Ribitol 5-phosphate <-> NADPH + H+ + D-Ribulose5-phosphate  (cytosol)
   Genes: tsi:TSIB_2019

5. GALU, EC 2.7.7.9
   UTP + Glucose-1-phosphate <-> PPi + UDP-glucose  (cytosol)
   Genes: ftu:FTT_0757

Subsystem: Pentose and glucuronate interconversions